One subsystem of Sc_iND750 (zenenhm85/FBA), a genome-scale metabolic model of Saccharomyces cerevisiae S288C: 13 reactions and 12 genes.

- D Gal alpha 1 6D Glucose + H2O → D Galactose + D Glucose in the cytosol. alpha D glucoside glucohydrase (EC 3.2.1.20, 3.2.1.22), encoded by IMA4 [YJL221C].
- Epimelibiose + H2O ⇌ D Galactose + D Mannose in the cytosol. Epimelibiose galactohydrolase (EC 3.2.1.22), encoded by YBR184W.
- 1 alpha D Galactosyl myo inositol + H2O ⇌ D Galactose + myo Inositol in the cytosol. 1 alpha D Galactosyl myo inositol galactohydrolase (EC 3.2.1.22), encoded by YBR184W.
- ATP + D Galactose → ADP + alpha D Galactose 1 phosphate + H in the cytosol. galactokinase (EC 2.7.1.6), encoded by GAL1 [YBR020W].
- alpha D Galactose 1 phosphate + H + UTP ⇌ Diphosphate + UDPgalactose in the cytosol. galactose 1 phosphate uridylyltransferase (EC 2.7.7.10), encoded by GAL7 [YBR018C].
- UDPglucose ⇌ UDPgalactose in the cytosol. UDPglucose 4 epimerase (EC 5.1.3.2), encoded by GAL10 [YBR019C].
- alpha D Galactose 1 phosphate + UDPglucose ⇌ D Glucose 1 phosphate + UDPgalactose in the cytosol. UDPglucose hexose 1 phosphate uridylyltransferase (EC 2.7.7.12), encoded by GAL7 [YBR018C].
- D Glucose 1 phosphate + H + UTP ⇌ Diphosphate + UDPglucose in the cytosol. UTP glucose 1 phosphate uridylyltransferase (EC 2.7.7.9), encoded by UGP1 [YKL035W] or YHL012W.
- Galactosylglycerol + H2O ⇌ D Galactose + Glycerol in the cytosol. Galactosylglycerol galactohydrolase (EC 3.2.1.22), encoded by YBR184W.
- H2O + melibiitol ⇌ D Galactose + D Sorbitol in the cytosol. Melibiitol galactohydrolase (EC 3.2.1.22), encoded by YBR184W.
- H2O + Melibiose → D Galactose + D Glucose in the cytosol. a galactosidase melibiose (EC 3.2.1.22), encoded by YBR184W.
- H2O + Maltose → 2 D Glucose in the cytosol. alpha glucosidase (EC 3.2.1.20), encoded by MAL32 [YBR299W] or MAL12 [YGR292W] or IMA4 [YJL221C] or IMA1 [YGR287C] or IMA3 [YIL172C] or IMA5 [YJL216C].
- H2O + Raffinose → D Galactose + Sucrose in the cytosol. Raffinose galactohydrolase (EC 3.2.1.22), encoded by YBR184W.

Subsystem: Galactose metabolism